Pathway: Toluene degradation - Acinetobacter baumannii AB307-0294
KEGG pathway abb00623
Organism: Acinetobacter baumannii AB307-0294 (Prokaryotes > Bacteria > other Gammaproteobacteria > Acinetobacter)
Projected from a reference pathway through KEGG orthologs, so not all of it need apply to this organism.
Class: Metabolism > Xenobiotics biodegradation and metabolism

Reactions
- 4-Methylcatechol => 3-Methyl-cis,cis-hexadienedioate. 4-Methylcatechol + Oxygen <=> 3-Methyl-cis,cis-hexadienedioate (R05299, EC 1.13.11.1). Catalysed by catechol 1,2-dioxygenase: catA (ABBFA_01587).
- 3-Methyl-cis,cis-hexadienedioate => 4-Methylmuconolactone. 4-Methylmuconolactone <=> 3-Methyl-cis,cis-hexadienedioate (R05300, EC 5.5.1.1). Catalysed by muconate cycloisomerase: catB (ABBFA_01589).
- 3-Methyl-cis,cis-hexadienedioate <=> 3-Methylmuconolactone (R09229, EC 5.5.1.1). Catalysed by muconate cycloisomerase: catB.
